Pathway: Pinene, camphor and geraniol degradation - Brucella suis ZW043
KEGG pathway bsw00907
Organism: Brucella suis ZW043 (Prokaryotes > Bacteria > Alphaproteobacteria > Brucella)
The steps and any description are KEGG's general ones. This genome's genes are matched to them by orthology.
Class: Metabolism > Metabolism of terpenoids and polyketides

## Reactions
  3-Hydroxy-3-(4-methylpent-3-en-1-yl)glutaryl-CoA => 7-Methyl-3-oxo-6-octenoyl-CoA. 3-Hydroxy-3-(4-methylpent-3-en-1-yl)glutaryl-CoA <=> 7-Methyl-3-oxo-6-octenoyl-CoA + Acetate (R08090, EC 4.1.3.4). Catalysed by hydroxymethylglutaryl-CoA lyase: IY71_11095.
  (2E)-5-Methylhexa-2,4-dienoyl-CoA => 3-Hydroxy-5-methylhex-4-enoyl-CoA. (2E)-5-Methylhexa-2,4-dienoyl-CoA + H2O <=> 3-Hydroxy-5-methylhex-4-enoyl-CoA (R08093, EC 4.2.1.17). Catalysed by enoyl-CoA hydratase: IY71_11005, IY71_10200, IY71_07820, IY71_12180, IY71_16410; 3-hydroxyacyl-CoA dehydrogenase / enoyl-CoA hydratase / 3-hydroxybutyryl-CoA epimerase: IY71_14975.
  3-Hydroxy-5-methylhex-4-enoyl-CoA => 5-Methyl-3-oxo-4-hexenoyl-CoA. 3-Hydroxy-5-methylhex-4-enoyl-CoA + NAD+ <=> 5-Methyl-3-oxo-4-hexenoyl-CoA + NADH + H+ (R08094, EC 1.1.1.35). Catalysed by 3-hydroxyacyl-CoA dehydrogenase / enoyl-CoA hydratase / 3-hydroxybutyryl-CoA epimerase: IY71_14975.
  cis-2-Methyl-5-isopropylhexa-2,5-dienoyl-CoA => 3-Hydroxy-2,6-dimethyl-5-methylene-heptanoyl-CoA. cis-2-Methyl-5-isopropylhexa-2,5-dienoyl-CoA + H2O <=> 3-Hydroxy-2,6-dimethyl-5-methylene-heptanoyl-CoA (R06411, EC 4.2.1.17). Catalysed by enoyl-CoA hydratase: IY71_11005, IY71_10200, IY71_07820, IY71_12180, IY71_16410; 3-hydroxyacyl-CoA dehydrogenase / enoyl-CoA hydratase / 3-hydroxybutyryl-CoA epimerase: IY71_14975.
  trans-2-Methyl-5-isopropylhexa-2,5-dienoyl-CoA => 3-Hydroxy-2,6-dimethyl-5-methylene-heptanoyl-CoA. trans-2-Methyl-5-isopropylhexa-2,5-dienoyl-CoA + H2O <=> 3-Hydroxy-2,6-dimethyl-5-methylene-heptanoyl-CoA (R06412, EC 4.2.1.17). Catalysed by enoyl-CoA hydratase: IY71_11005, IY71_10200, IY71_07820, IY71_12180, IY71_16410; 3-hydroxyacyl-CoA dehydrogenase / enoyl-CoA hydratase / 3-hydroxybutyryl-CoA epimerase: IY71_14975.
